Histidine metabolism in an organism or community that the file does not name
Subsystem of ModelinRefCondition_mgdg181_9_c (bgoli/cbmpy-dev), a genome-scale metabolic model of an organism or community that the file does not name. It holds 10 reactions.
The model file names no subsystems; reactions are grouped by the subsystem or pathway that their identifiers have in BiGG, VMH, KEGG or MetaCyc, so a group may be only a fragment of its pathway.

reaction | equation | compartment | EC | gene rule | PMID
IMACTD: Imidazole acetaldeyde dehydrogenase | NAD+ + H2O + Imidazole-4-acetaldehyde -> 2 H+ + NADH + Imidazole-4-acetate | cytosol | 1.2.1.3 | - | -
PRPPS: phosphoribosylpyrophosphate synthetase | ATP + alpha-D-Ribose 5-phosphate <-> H+ + AMP + 5-Phospho-alpha-D-ribose 1-diphosphate | cytosol | 2.7.6.1 | - | -
ATPPRT: ATP phosphoribosyltransferase | ATP + 5-Phospho-alpha-D-ribose 1-diphosphate -> Diphosphate + 1-(5-Phosphoribosyl)-ATP | cytosol | 2.4.2.17 | - | -
PRATPP: phosphoribosyl-ATP pyrophosphatase | H2O + 1-(5-Phosphoribosyl)-ATP -> H+ + Diphosphate + 1-(5-Phosphoribosyl)-AMP | cytosol | 3.6.1.31 | - | -
PRAMPC: phosphoribosyl-AMP cyclohydrolase | H2O + 1-(5-Phosphoribosyl)-AMP -> 1-(5-Phosphoribosyl)-5-[(5-phosphoribosylamino)methylideneamino]imidazole-4-carboxamide | cytosol | 3.5.4.19 | - | -
IG3PS: Imidazole-glycerol-3-phosphate synthase | L-Glutamine + 5-[(5-phospho-1-deoxyribulos-1-ylamino)methylideneamino]-1-(5-phosphoribosyl)imidazole-4-carboxamide -> H+ + L-Glutamate + 5-Amino-1-(5-Phospho-D-ribosyl)imidazole-4-carboxamide + D-erythro-1-(Imidazol-4-yl)glycerol 3-phosphate | cytosol | 2.4.2.-, 4.1.3.-, 4.3.2. | - | -
IGPDH: imidazoleglycerol-phosphate dehydratase | D-erythro-1-(Imidazol-4-yl)glycerol 3-phosphate -> H2O + 3-(Imidazol-4-yl)-2-oxopropyl phosphate | cytosol | 4.2.1.19 | - | -
HSTPT: histidinol-phosphate transaminase | L-Glutamate + 3-(Imidazol-4-yl)-2-oxopropyl phosphate -> 2-Oxoglutarate + L-Histidinol phosphate | cytosol | 2.6.1.9 | - | -
HISTP: histidinol-phosphatase | H2O + L-Histidinol phosphate -> Phosphate + L-Histidinol | cytosol | 3.1.3.15 | - | -
HISTD: histidinol dehydrogenase | 2 NAD+ + H2O + L-Histidinol -> 3 H+ + 2 NADH + L-Histidine | cytosol | 1.1.1.23 | - | -